Cardiolipin Biosynthesis CL(i-12:0/16:0/i-21:0/22:0) (SMP0315303)

Organism: Mus musculus
Category: Metabolite Pathway / Metabolic

Description:
Cardiolipin (CL) is an important component of the inner mitochondrial membrane where it constitutes about 20% of the total lipid composition. It is essential for the optimal function of numerous enzymes that are involved in mitochondrial energy metabolism (Wikipedia). Cardiolipin biosynthesis occurs mainly in the mitochondria, but there also exists an alternative synthesis route for CDP-diacylglycerol that takes place in the endoplasmic reticulum. This second route may supplement this pathway. All membrane-localized enzymes are coloured dark green in the image. First, dihydroxyacetone phosphate (or glycerone phosphate) from glycolysis is used by the cytosolic enzyme glycerol-3-phosphate dehydrogenase [NAD(+)] to synthesize sn-glycerol 3-phosphate. Second, the mitochondrial outer membrane enzyme glycerol-3-phosphate acyltransferase esterifies an acyl-group to the sn-1 position of sn-glycerol 3-phosphate to form 1-acyl-sn-glycerol 3-phosphate (lysophosphatidic acid or LPA). Third, the enzyme 1-acyl-sn-glycerol-3-phosphate acyltransferase converts LPA into phosphatidic acid (PA or 1,2-diacyl-sn-glycerol 3-phosphate) by esterifying an acyl-group to the sn-2 position of the glycerol backbone. PA is then transferred to the inner mitochondrial membrane to continue cardiolipin synthesis. Fourth, magnesium-dependent phosphatidate cytidylyltransferase catalyzes the conversion of PA into CDP-diacylglycerol. Fifth, CDP-diacylglycerol--glycerol-3-phosphate 3-phosphatidyltransferase synthesizes phosphatidylglycerophosphate (PGP). Sixth, phosphatidylglycerophosphatase and protein-tyrosine phosphatase dephosphorylates PGP to form phosphatidylglycerol (PG). Last, cardiolipin synthase catalyzes the synthesis of cardiolipin by transferring a phosphatidyl group from a second CDP-diacylglycerol to PG. It requires a divalent metal cation cofactor.

References:
PMID 3027100, PMID 3755721, PMID 3015943, PMID 1721057, PMID 16682971, PMID 16141072